KBase model GCF_000008025.1: Aminobenzoate degradation
Organism: Wolbachia endosymbiont of Drosophila melanogaster
3 reactions.
The model file names no subsystems; reactions are grouped by the subsystem or pathway that their identifiers have in BiGG, VMH, KEGG or MetaCyc, so a group may be only a fragment of its pathway.

1. (S)-2-Hydroxy-2-(4-hydroxyphenyl)acetate:oxygen 1-oxidoreductase (rxn01934_c0), EC 1.1.3.19
   CO2 + H2O2 + p-Hydroxybenzaldehyde -> O2 + H+ + (S)-4-Hydroxymandelate  (cytosol)

2. Anthranilate,NADPH:oxygen oxidoreductase (1,2-hydroxylating, deaminating, decarboxylating) (rxn00595_c0), EC 1.14.12.1
   NADP + CO2 + NH3 + Catechol -> NADPH + O2 + 3 H+ + Anthranilate  (cytosol)

3. phenol,NADPH:oxogen oxidoreductase (2-hydroxylating) (rxn00586_c0), EC 1.14.13.7
   H2O + NADP + Catechol -> NADPH + O2 + H+ + Phenol  (cytosol)